Anaplerotic Reactions in Edwardsiella anguillarum ET080813
Subsystem of EMBL GEMs Edwardsiella anguillarum ET080813, a genome-scale metabolic model of Edwardsiella anguillarum ET080813. It holds 6 reactions and 8 genes.
The model file names no subsystems; reactions are grouped by the subsystem or pathway that their identifiers have in BiGG, VMH, KEGG or MetaCyc, so a group may be only a fragment of its pathway.

reaction | equation | compartment | EC | gene rule | PMID
ME1: Malic enzyme (NAD) | L-Malate + Nicotinamide adenine dinucleotide -> CO2 + Nicotinamide adenine dinucleotide - reduced + Pyruvate | cytosol | 1.1.1.39 | ETEE_RS14135 [WP_034164999_1] | -
ME2: Malic enzyme (NADP) | L-Malate + Nicotinamide adenine dinucleotide phosphate -> CO2 + Nicotinamide adenine dinucleotide phosphate - reduced + Pyruvate | cytosol | 1.1.1.40 | maeB [WP_034163525_1] | -
PPA: Inorganic diphosphatase | H2O + Diphosphate -> H+ + 2 Phosphate | cytosol | 3.6.1.1 | ETEE_RS01430 [WP_034162578_1] or ppa [WP_034162904_1] or ppx [WP_034163573_1] or surE [WP_034164639_1] | -
PPA2: Inorganic triphosphatase | H2O + Inorganic triphosphate -> H+ + Phosphate + Diphosphate | cytosol | 3.6.1.25 | ppx [WP_034163573_1] or surE [WP_034164639_1] | -
PPC: Phosphoenolpyruvate carboxylase | CO2 + H2O + Phosphoenolpyruvate -> H+ + Oxaloacetate + Phosphate | cytosol | 4.1.1.31 | ppc [WP_034165431_1] | -
PPCK: Phosphoenolpyruvate carboxykinase | ATP + Oxaloacetate -> ADP + CO2 + Phosphoenolpyruvate | cytosol | 4.1.1.49 | pckA [WP_034163881_1] | -

Genes: ETEE_RS14135, maeB, ETEE_RS01430, ppa, ppx, surE, ppc, pckA